Reactions with no subsystem in Chlamydia trachomatis serovar B (strain Jali20/OT) (part 3 of 3)
Subsystem of Path2Models BMID000000141189, a genome-scale metabolic model of Chlamydia trachomatis serovar B (strain Jali20/OT). It holds 364 reactions and 151 genes.

256. MNXR61970_i, EC 2.4.1.18
   alpha-D-glucose <=> glycogen  (intracellular)
   Genes: MetaCyc_GJU4_924_MONOMER

257. MNXR37145_i, EC 2.4.1.1
   alpha-maltotetraose + alpha-D-glucose 1-phosphate(2-) <=> glycogen + phosphate  (intracellular)
   Genes: MetaCyc_GJU4_262_MONOMER

258. MNXR61973_i, EC 2.4.1.1
   limit dextrin + alpha-D-glucose 1-phosphate(2-) <=> glycogen + phosphate  (intracellular)
   Genes: MetaCyc_GJU4_262_MONOMER

259. MNXR22483_i, EC 2.4.1.25
   a long-linear glucan + alpha-D-glucose <=> a short glucan  (intracellular)
   Genes: MetaCyc_GJU4_91_MONOMER

260. MNXR62566_i, EC 2.4.1.25
   linear maltodextrin + alpha-D-glucose <=> linear maltodextrin + beta-maltose  (intracellular)
   Genes: MetaCyc_GJU4_91_MONOMER

261. 1,4-alpha-D-Glucan:orthophosphate alpha-D-glucosyltransferase (MNXR59286_i), EC 2.4.1.1
   linear maltodextrin + phosphate <=> linear maltodextrin + alpha-D-glucose 1-phosphate(2-)  (intracellular)
   Genes: MetaCyc_GJU4_262_MONOMER

262. MNXR37560_i, EC 2.4.1.1
   a linear malto-oligosaccharide + phosphate <=> a linear malto-oligosaccharide + alpha-D-glucose 1-phosphate(2-)  (intracellular)
   Genes: MetaCyc_GJU4_262_MONOMER

263. MNXR39737_i, EC 2.4.1.1
   alpha-maltotriose + alpha-D-glucose 1-phosphate(2-) <=> alpha-maltotetraose + phosphate  (intracellular)
   Genes: MetaCyc_GJU4_262_MONOMER

264. MNXR39730_i, EC 2.4.1.25
   beta-D-glucose + alpha-maltotetraose <=> alpha-maltotriose + beta-maltose  (intracellular)
   Genes: MetaCyc_GJU4_91_MONOMER

265. MNXR39733_i
   beta-D-glucose + alpha-maltoheptaose <=> alpha-maltohexaose + beta-maltose  (intracellular)
   Genes: MetaCyc_GJU4_91_MONOMER

266. MNXR39720_i, EC 3.2.1.20
   H2O + alpha-maltotriose <=> beta-maltose + alpha-D-glucose  (intracellular)

267. MNXR61972_i, EC 2.4.1.21
   ADP + alpha-D-glucose <=> ADP-D-glucose + alpha-D-glucose  (intracellular)
   Genes: MetaCyc_GJU4_848_MONOMER

268. MNXR62592_i, EC 2.4.1.25
   alpha-maltotriose + glucan <=> D-glucopyranose + glucan  (intracellular)
   Genes: MetaCyc_GJU4_91_MONOMER

269. MNXR63884_i, EC 3.2.1.33
   H2O + limit dextrin <=> alpha-maltotetraose + a debranched limit dextrin  (intracellular)
   Genes: MetaCyc_GJU4_45_MONOMER

270. MNXR37839_i, EC 2.4.1.1
   alpha-D-glucose 1-phosphate(2-) <=> a debranched limit dextrin + phosphate  (intracellular)
   Genes: MetaCyc_GJU4_262_MONOMER

271. MNXR19762_i, EC 3.2.1.33
   beta-D-glucose + a debranched limit dextrin <=> a limit dextrin with short branches + H2O  (intracellular)

272. MNXR63669_i, EC 2.4.1.25
   limit dextrin <=> a limit dextrin with short branches  (intracellular)
   Genes: MetaCyc_GJU4_91_MONOMER

273. MNXR37629_i, EC 2.4.1.1
   a long-linear glucan + phosphate <=> a long-linear glucan + alpha-D-glucose 1-phosphate(2-)  (intracellular)
   Genes: MetaCyc_GJU4_262_MONOMER

274. MNXR24255_i
   beta-D-ribose <=> aldehydo-D-ribose  (intracellular)

275. MNXR5507_i, EC 3.2.2.-
   H2O + cytidine <=> aldehydo-D-ribose + cytosine  (intracellular)

276. MNXR6175_i, EC 3.2.2.3
   H2O + uridine <=> uracil + aldehydo-D-ribose  (intracellular)

277. MNXR24137_i, EC 3.2.2.27
   uracil + an AP(apurinic or apyrimidinic) site created by glycosylic bond cleavage <=> a DNA with uracil  (intracellular)
   Genes: MetaCyc_GJU4_640_MONOMER

278. MNXR61623_i, EC 2.8.3.9
   acetoacetate + butanoyl-CoA <=> butyrate + acetoacetyl-CoA  (intracellular)

279. MNXR24016_i
   a ThiI sulfur-carrier protein + AMP + a thiocarboxy-adenylated-[ThiS-Protein] <=> a [ThiI sulfur-carrier protein]-S-sulfanylcysteine + a carboxy-adenylated-[ThiS sulfur-carrier protein]  (intracellular)

280. MNXR49832_i, EC 2.8.1.7
   L-cysteine zwitterion + a [ThiI sulfur-carrier protein]-L-cysteine <=> a [ThiI sulfur-carrier protein]-S-sulfanylcysteine + L-alanine zwitterion  (intracellular)
   Genes: MetaCyc_GJU4_272_MONOMER or MetaCyc_GJU4_727_MONOMER or MetaCyc_GJU4_762_MONOMER

281. MNXR24160_i, EC 2.8.1.7
   L-cysteine zwitterion + an L-cysteine desulfurase <=> L-alanine zwitterion + an [L-cysteine desulfurase]-S-sulfanyl-L-cysteine  (intracellular)
   Genes: MetaCyc_GJU4_272_MONOMER or MetaCyc_GJU4_727_MONOMER or MetaCyc_GJU4_762_MONOMER

282. MNXR49618_i
   an L-cysteine desulfurase + S-sulfanyl-[acceptor] <=> an [L-cysteine desulfurase]-S-sulfanyl-L-cysteine + a sulfur acceptor  (intracellular)
   Genes: MetaCyc_GJU4_272_MONOMER or MetaCyc_GJU4_727_MONOMER or MetaCyc_GJU4_762_MONOMER

283. MNXR22265_i
   AMP + an L-cysteine desulfurase + a thiocarboxy-adenylated-[ThiS-Protein] <=> an [L-cysteine desulfurase]-S-sulfanyl-L-cysteine + a carboxy-adenylated-[ThiS sulfur-carrier protein]  (intracellular)

284. MNXR62633_i, EC 2.8.1.7
   H(+) + L-cysteine zwitterion + a sulfur acceptor <=> L-alanine zwitterion + S-sulfanyl-[acceptor]  (intracellular)
   Genes: MetaCyc_GJU4_272_MONOMER or MetaCyc_GJU4_727_MONOMER or MetaCyc_GJU4_762_MONOMER

285. MNXR48354_i, EC 5.4.99.12
   a tRNA pseudouridine38-40 <=> a tRNA uridine38-40  (intracellular)
   Genes: MetaCyc_GJU4_98_MONOMER or MetaCyc_GJU4_110_MONOMER or MetaCyc_GJU4_491_MONOMER

286. MNXR24324_i, EC 3.1.13.1
   AMP + RNase II substrate with no poly-A tail <=> RNase II poly-A substrate mRNA  (intracellular)
   Genes: MetaCyc_GJU4_366_MONOMER or MetaCyc_GJU4_419_MONOMER

287. Formyl-L-methionyl peptide amidohydrolase (MNXR7342_i), EC 3.5.1.88
   H2O + formyl-L-methionyl peptide <=> H(+) + formate + methionyl peptide  (intracellular)
   Genes: MetaCyc_GJU4_373_MONOMER

288. GTP 7,8-8,9-dihydrolase (MNXR2834_i), EC 3.5.4.16
   H2O + GTP <=> H(+) + formate + 7,8-dihydroneopterin 3'-triphosphate(4-)  (intracellular)
   Genes: MetaCyc_GJU4_646_MONOMER

289. MNXR61809_i, EC 3.4.24.57
   H2O + a O-sialoglycoprotein <=> a peptide  (intracellular)
   Genes: MetaCyc_GJU4_206_MONOMER or MetaCyc_GJU4_363_MONOMER

290. MNXR61744_i, EC 3.4.11.18
   H2O + a protein with N-terminal methionine <=> L-methionine zwitterion + a peptide  (intracellular)
   Genes: MetaCyc_GJU4_907_MONOMER

291. MNXR61742_i, EC 3.4.11.15, 3.4.11.20, 3.4.11.21, 3.4.11.3, 3.4.11.6, 3.4.18.1, 3.4.21.-, 3.4.21.1, 3.4.21.10, 3.4.21.100, 3.4.21.102, 3.4.21.103, 3.4.21.106, 3.4.21.107, 3.4.21.108, 3.4.21.109, 3.4.21.112, 3.4.21.117, 3.4.21.118, 3.4.21.12, 3.4.21.19, 3.4.21.2, 3.4.21.20, 3.4.21.25, 3.4.21.26, 3.4.21.3, 3.4.21.34, 3.4.21.35, 3.4.21.36, 3.4.21.37, 3.4.21.39, 3.4.21.4, 3.4.21.48, 3.4.21.49, 3.4.21.50, 3.4.21.53, 3.4.21.57, 3.4.21.59, 3.4.21.61, 3.4.21.62, 3.4.21.63, 3.4.21.64, 3.4.21.65, 3.4.21.66, 3.4.21.67, 3.4.21.70, 3.4.21.71, 3.4.21.76, 3.4.21.78, 3.4.21.79, 3.4.21.80, 3.4.21.81, 3.4.21.82, 3.4.21.90, 3.4.21.91, 3.4.21.92, 3.4.21.93, 3.4.21.94, 3.4.21.96, 3.4.21.97, 3.4.21.99, 3.4.22.1, 3.4.22.10, 3.4.22.15, 3.4.22.16, 3.4.22.2, 3.4.22.25, 3.4.22.27, 3.4.22.3, 3.4.22.30, 3.4.22.31, 3.4.22.32, 3.4.22.33, 3.4.22.34, 3.4.22.35, 3.4.22.37, 3.4.22.38, 3.4.22.39, 3.4.22.41, 3.4.22.42, 3.4.22.43, 3.4.22.44, 3.4.22.46, 3.4.22.47, 3.4.22.48, 3.4.22.50, 3.4.22.51, 3.4.22.52, 3.4.22.6, 3.4.22.67, 3.4.22.7, 3.4.22.8, 3.4.23.1, 3.4.23.12, 3.4.23.16, 3.4.23.18, 3.4.23.19, 3.4.23.2, 3.4.23.20, 3.4.23.21, 3.4.23.22, 3.4.23.23, 3.4.23.24, 3.4.23.25, 3.4.23.26, 3.4.23.28, 3.4.23.29, 3.4.23.3, 3.4.23.30, 3.4.23.31, 3.4.23.32, 3.4.23.34, 3.4.23.40, 3.4.23.41, 3.4.23.42, 3.4.23.44, 3.4.23.47, 3.4.23.49, 3.4.23.5, 3.4.24.1, 3.4.24.11, 3.4.24.12, 3.4.24.15, 3.4.24.17, 3.4.24.18, 3.4.24.20, 3.4.24.21, 3.4.24.22, 3.4.24.23, 3.4.24.24, 3.4.24.25, 3.4.24.26, 3.4.24.27, 3.4.24.28, 3.4.24.29, 3.4.24.30, 3.4.24.31, 3.4.24.33, 3.4.24.34, 3.4.24.35, 3.4.24.36, 3.4.24.37, 3.4.24.38, 3.4.24.39, 3.4.24.40, 3.4.24.41, 3.4.24.42, 3.4.24.43, 3.4.24.44, 3.4.24.45, 3.4.24.46, 3.4.24.47, 3.4.24.48, 3.4.24.49, 3.4.24.50, 3.4.24.51, 3.4.24.52, 3.4.24.53, 3.4.24.54, 3.4.24.6, 3.4.24.60, 3.4.24.61, 3.4.24.62, 3.4.24.63, 3.4.24.65, 3.4.24.66, 3.4.24.67, 3.4.24.69, 3.4.24.72, 3.4.24.73, 3.4.24.74, 3.4.24.78, 3.4.24.81, 3.4.24.83, 3.4.24.85, 3.4.25.1, 5.3.4.1
   protein polypeptide chain <=> a peptide  (intracellular)
   Genes: MetaCyc_GJU4_76_MONOMER or MetaCyc_GJU4_300_MONOMER or MetaCyc_GJU4_746_MONOMER or MetaCyc_GJU4_857_MONOMER or MetaCyc_GJU4_876_MONOMER or MetaCyc_GJU4_364_MONOMER or MetaCyc_GJU4_829_MONOMER

292. MNXR61741_i, EC 3.4.11.-, 3.4.11.13, 3.4.11.22, 3.4.11.23
   H2O + protein polypeptide chain <=> an L-amino acid + a peptide  (intracellular)
   Genes: MetaCyc_GJU4_48_MONOMER

293. MNXR36926_i, EC 3.4.13.9
   L-proline + an L-amino acid <=> a dipeptide with proline at carboxy terminal + H2O  (intracellular)
   Genes: MetaCyc_GJU4_605_MONOMER

294. MNXR61739_i, EC 3.4.11.1, 3.4.11.14, 3.4.11.16, 3.4.11.9, 3.4.16.5, 3.4.17.1, 3.4.17.18, 3.4.17.19
   H2O + a peptide <=> an L-amino acid + a peptide  (intracellular)
   Genes: MetaCyc_GJU4_48_MONOMER

295. MNXR61786_i, EC 3.4.21.89
   H2O + a peptide with a leader sequence <=> a leader sequence + a peptide  (intracellular)
   Genes: MetaCyc_GJU4_21_MONOMER

296. MNXR61807_i, EC 3.4.24.-, 3.4.24.55, 3.4.24.76, 3.4.24.77
   H2O + protein polypeptide chain <=> a peptide  (intracellular)
   Genes: MetaCyc_GJU4_76_MONOMER or MetaCyc_GJU4_857_MONOMER

297. MNXR61783_i, EC 3.4.21.83, 3.4.24.16, 3.4.24.70
   oligopeptide <=> a peptide  (intracellular)
   Genes: MetaCyc_GJU4_76_MONOMER or MetaCyc_GJU4_857_MONOMER

298. MNXR61806_i, EC 3.4.24.32, 3.5.1.28
   H2O + peptidoglycan <=> N-acetylmuramate + a peptide  (intracellular)
   Genes: MetaCyc_GJU4_282_MONOMER

299. MNXR24228_i, EC 3.5.1.28
   GlcNAc-1,6-anhMurNAc-L-Ala-γ-D-Glu-DAP-D-Ala + H2O <=> N-acetyl-β-D-glucosamine(anhydrous)-N-acetylmuramate + L-alanyl-gamma-D-glutamyl-meso-diaminopimelate-D-alanine  (intracellular)
   Genes: MetaCyc_GJU4_282_MONOMER

300. MNXR24194_i, EC 5.99.1.-
   a DNA segment <=> a DNA segment in reverse orientation  (intracellular)
   Genes: MetaCyc_GJU4_685_MONOMER or MetaCyc_GJU4_922_MONOMER

301. MNXR21182_i
   4 H2O + 2 a peptidoglycan dimer (mycobacteria) <=> H(+) + a peptidoglycan with D,D cross-links (mycobacteria) + 4 D-alanine zwitterion + ω, mono-trans,octa-cis-decaprenyl diphosphate  (intracellular)

302. MNXR21372_i, EC 2.4.1.-
   H(+) + ω, mono-trans,octa-cis-decaprenyl diphosphate + a peptidoglycan dimer (mycobacteria) <=> 2 N-acetylglucosamine--N-acetylmuramyl-(pentapeptide) pyrophosphoryl-decaprenol  (intracellular)

303. MNXR62270_i, EC 2.4.1.227
   H(+) + N-acetylglucosamine--N-acetylmuramyl-(pentapeptide) pyrophosphoryl-decaprenol + UDP <=> N-acetylmuramoyl-pentapeptide-diphospho-decaprenol + UDP-N-acetyl-alpha-D-glucosamine(2-)  (intracellular)
   Genes: MetaCyc_GJU4_810_MONOMER

304. MNXR62269_i, EC 2.7.8.-
   UDP-N-acetylmuramoyl-L-alanyl-D-glutamyl-6-carboxy-L-lysyl-D-alanyl-D-alanine + trans,octacis-decaprenyl phosphate <=> N-acetylmuramoyl-pentapeptide-diphospho-decaprenol + UMP(2-)  (intracellular)
   Genes: MetaCyc_GJU4_806_MONOMER

305. RXN-14025
   UMP(2-) + H2O <=> uridine + phosphate  (intracellular)
   Genes: MetaCyc_GJU4_229_MONOMER

306. MNXR37391_i, EC 2.7.8.13
   ditrans,octacis-undecaprenyl phosphate + UDP-N-acetylmuramoyl-L-alanyl-γ-D-glutamyl-L-lysyl-D-alanine <=> N-acetylmuramoyl-L-alanyl-γ-D-glutamyl-L-lysyl- D-alanyl-diphosphoundecaprenol + UMP(2-)  (intracellular)
   Genes: MetaCyc_GJU4_806_MONOMER

307. MNXR36198_i, EC 2.7.8.13
   UDP-N-acetylmuramoyl-L-alanyl-gamma-D-glutamyl-L-lysyl-D-alanyl-D-alanine(3-) + ditrans,octacis-undecaprenyl phosphate <=> undecaprenyldiphosphonato-N-acetylmuramoyl-L-alanyl-D-gamma-glutamyl-L-lysyl-D-alanyl-D-alanine + UMP(2-)  (intracellular)
   Genes: MetaCyc_GJU4_806_MONOMER

308. MNXR14429_i, EC 3.1.3.2, 3.6.1.29, 3.6.1.5
   H(+) + 2 H(+) + UMP(2-) + 2 phosphate <=> UTP (3-) + 2 H2O  (intracellular)

309. MNXR21181_i
   4 H2O + 2 a peptidoglycan dimer (mycobacteria) <=> H(+) + a peptidoglycan with L,D cross-links (mycobacteria) + 4 D-alanine zwitterion + ω, mono-trans,octa-cis-decaprenyl diphosphate  (intracellular)

310. UDP-N-acetylmuramoyl-L-alanyl-D-glutamyl-6-carboxy-L-lysyl-D-alanyl-D-alanine carboxypeptidase (MNXR60968_i), EC 3.4.17.8
   D-alanine zwitterion + UDP-N-acetylmuramoyl-L-alanyl-D-glutamyl-meso-2,6-diaminoheptanedioate-D-alanine(4-) <=> UDP-N-acetylmuramoyl-L-alanyl-D-glutamyl-6-carboxy-L-lysyl-D-alanyl-D-alanine + H2O  (intracellular)
   Genes: MetaCyc_GJU4_582_MONOMER

311. MNXR62278_i, EC 3.4.16.4
   H(+) + a peptidoglycan with D,D cross-link (S. aureus) + 4 D-alanine zwitterion + Undecaprenyl diphosphate <=> 2 a peptidoglycan dimer (S. aureus) + 3 H2O  (intracellular)
   Genes: MetaCyc_GJU4_582_MONOMER

312. MNXR62348_i, EC 3.4.16.4
   a peptidoglycan dimer (meso-diaminopimelate containing) + 2 H2O <=> a peptidoglycan with D,D cross-links (meso-diaminopimelate containing) + 2 D-alanine zwitterion + Undecaprenyl diphosphate  (intracellular)
   Genes: MetaCyc_GJU4_582_MONOMER

313. MNXR62358_i, EC 3.4.16.4
   H(+) + a peptidoglycan with D,D cross-link (E. faecium) + 4 D-alanine zwitterion + Undecaprenyl diphosphate <=> 2 a peptidoglycan dimer (E. faeciums) + 3 H2O  (intracellular)
   Genes: MetaCyc_GJU4_582_MONOMER

314. MNXR19851_i, EC 3.4.16.4
   D-alanine zwitterion + a N-acetylglucosamine--N-acetylmuramyl-(tetrapeptide) pyrophosphoryl-undecaprenol <=> a lipid II + H2O  (intracellular)
   Genes: MetaCyc_GJU4_582_MONOMER

315. MNXR35070_i, EC 3.4.17.14
   D-alanine zwitterion + UDP-N-acetylmuramoyl-L-alanyl-γ-D-glutamyl-L-lysyl-D-alanine <=> UDP-N-acetylmuramoyl-L-alanyl-gamma-D-glutamyl-L-lysyl-D-alanyl-D-alanine(3-) + H2O  (intracellular)
   Genes: MetaCyc_GJU4_582_MONOMER

316. MNXR26369_i, EC 6.3.2.10
   H(+) + UDP-N-acetylmuramoyl-L-alanyl-gamma-D-glutamyl-L-lysyl-D-alanyl-D-alanine(3-) + ADP + phosphate <=> ATP + D-alanyl-D-alanine + UDP-N-acetylmuramoyl-L-alanyl-D-gamma-glutamyl-L-lysine(3-)  (intracellular)
   Genes: MetaCyc_GJU4_805_MONOMER

317. MNXR61525_i, EC 2.4.1.129
   undecaprenyldiphosphonato-N-acetyl-(N-acetylglucosaminyl)muramoyl-L-alanyl-gamma-D-glutamyl-L-lysyl-D-alanyl-D-alanine + peptidoglycan <=> peptidoglycan + Undecaprenyl diphosphate  (intracellular)

318. MNXR61699_i, EC 3.2.1.17
   H2O + peptidoglycan <=> N-acetyl-D-glucosamine + a peptidoglycan with cleaved N-acetyl-glucosamine  (intracellular)
   Genes: MetaCyc_GJU4_808_MONOMER

319. MNXR63920_i, EC 2.4.1.129
   H(+) + a peptidoglycan dimer (meso-diaminopimelate containing) + Undecaprenyl diphosphate <=> 2 N-acetylmuramoyl-L-alanyl-D-glutamyl-meso-2,6-diaminopimelyl-D-alanyl-D-alanine-diphosphoundecaprenyl-N-acetylglucosamine  (intracellular)
   Genes: MetaCyc_GJU4_284_MONOMER

320. RXN-14026
   CMP + H2O <=> cytidine + phosphate  (intracellular)
   Genes: MetaCyc_GJU4_229_MONOMER

321. MNXR19655_i, EC 3.1.22.4
   DNA combined with exogenous DNA to form a recombinational junction <=> resolution of recombinational junction formation of two intact strands  (intracellular)
   Genes: MetaCyc_GJU4_193_MONOMER

322. MNXR61689_i, EC 3.2.1.14
   H2O + chitin <=> chitodextrin  (intracellular)
   Genes: MetaCyc_GJU4_131_MONOMER

323. MNXR62644_i, EC 3.2.1.14
   H2O + chitodextrin <=> beta-D-GlcpNAc-(1->4)-beta-D-GlcpNAc-(1->4)-beta-D-GlcpNAc  (intracellular)
   Genes: MetaCyc_GJU4_131_MONOMER

324. MNXR62643_i, EC 3.2.1.14
   H2O + chitodextrin <=> N,N'-diacetylchitobiose  (intracellular)
   Genes: MetaCyc_GJU4_131_MONOMER

325. MNXR37580_i, EC 3.2.1.-
   H2O + chitin <=> N,N'-diacetylchitobiose  (intracellular)
   Genes: MetaCyc_GJU4_131_MONOMER

326. MNXR62606_i, EC 3.1.1.29
   H2O + Asn-tRNA(Asn) <=> 2 H(+) + L-asparagine zwitterion + tRNA(Asn)  (intracellular)
   Genes: MetaCyc_GJU4_851_MONOMER

327. MNXR61873_i, EC 3.1.1.29
   H2O + N-substituted aminoacyl-tRNA <=> an N-substituted amino acid + polynucleotide  (intracellular)
   Genes: MetaCyc_GJU4_851_MONOMER

328. MNXR63873_i, EC 2.7.7.-
   single-stranded DNA <=> a short RNA Segment  (intracellular)
   Genes: MetaCyc_GJU4_843_MONOMER

329. MNXR20038_i, EC 5.3.4.1
   a protein with correct disulfide bonds <=> a protein with incorrect disulfide bonds  (intracellular)
   Genes: MetaCyc_GJU4_829_MONOMER

330. Adenosine 3',5'-bisphosphate 3'-phosphohydrolase (MNXR965_i), EC 3.1.3.7
   H2O + adenosine 3',5'-bisphosphate <=> AMP + phosphate  (intracellular)
   Genes: MetaCyc_GJU4_823_MONOMER

331. MNXR2316_i, EC 6.3.3.2
   (6R)-5,10-methenyltetrahydrofolate + ADP + phosphate <=> (6S)-5-formyltetrahydrofolate(2-) + ATP  (intracellular)

332. MNXR20037_i, EC 5.3.3.14
   a cis-Δ3-decenoyl-[acp] <=> a trans-Δ2-decenoyl-[acp]  (intracellular)

333. MNXR9199_i, EC 5.4.99.22
   a pseudouridine2605 in 23S rRNA <=> a 23S rRNA uridine2605  (intracellular)
   Genes: MetaCyc_GJU4_695_MONOMER or MetaCyc_GJU4_764_MONOMER

334. MNXR9881_i, EC 3.6.1.5
   2 H2O + CTP(3-) <=> H(+) + 2 H(+) + CMP + 2 phosphate  (intracellular)

335. MNXR63871_i
   ADP + single-stranded DNA + phosphate <=> a supercoiled duplex DNA + ATP  (intracellular)
   Genes: MetaCyc_GJU4_528_MONOMER or MetaCyc_GJU4_586_MONOMER or MetaCyc_GJU4_749_MONOMER

336. MNXR20028_i, EC 4.2.99.18
   a 3'-terminal unsaturated sugar + a 5'-phosphopolynucleotide <=> a DNA containing abasic site  (intracellular)
   Genes: MetaCyc_GJU4_737_MONOMER

337. MNXR61838_i, EC 5.99.1.3
   ATP + double-stranded DNA <=> a negatively supercoiled DNA + ADP + phosphate  (intracellular)
   Genes: MetaCyc_GJU4_198_MONOMER or MetaCyc_GJU4_199_MONOMER or MetaCyc_GJU4_697_MONOMER or MetaCyc_GJU4_698_MONOMER

338. MNXR20040_i, EC 5.99.1.2
   a negatively supercoiled DNA <=> a relaxed DNA  (intracellular)
   Genes: MetaCyc_GJU4_678_MONOMER

339. MNXR9193_i, EC 5.4.99.28
   a tRNA pseudouridine32 <=> a tRNA uridine32  (intracellular)
   Genes: MetaCyc_GJU4_695_MONOMER

340. MNXR9197_i, EC 5.4.99.20
   a 23S rRNA pseudouridine2457 <=> a 23S rRNA uridine2457  (intracellular)
   Genes: MetaCyc_GJU4_695_MONOMER

341. MNXR21745_i, EC 5.4.99.24
   a 23S rRNA pseudouridine955/2504/2580 <=> a 23S rRNA uridine955/2504/2580  (intracellular)
   Genes: MetaCyc_GJU4_695_MONOMER

342. MNXR9198_i, EC 5.4.99.21
   a 23S rRNA pseudouridine2604 <=> a uridine2604 in 23S rRNA  (intracellular)
   Genes: MetaCyc_GJU4_695_MONOMER

343. MNXR21744_i, EC 5.4.99.23
   a 23S rRNA pseudouridine1911/1915/1917 <=> a 23S rRNA uridine1911/1915/1917  (intracellular)
   Genes: MetaCyc_GJU4_695_MONOMER

344. MNXR63859_i, EC 3.1.11.5
   double-stranded DNA <=> a 5'-phosphooligonucleotide  (intracellular)
   Genes: MetaCyc_GJU4_34_MONOMER or MetaCyc_GJU4_674_MONOMER or MetaCyc_GJU4_675_MONOMER or MetaCyc_GJU4_687_MONOMER

345. MNXR19648_i, EC 3.1.21.2
   an AP(apurinic or apyrimidinic) site created by glycosylic bond cleavage <=> AP site removed from DNA  (intracellular)
   Genes: MetaCyc_GJU4_658_MONOMER

346. MNXR62226_i, EC 4.1.2.25
   glycolaldehyde + 2-amino-6-(hydroxymethyl)-7,8-dihydropteridin-4-ol <=> 7,8-dihydromonapterin  (intracellular)
   Genes: MetaCyc_GJU4_647_MONOMER

347. MNXR20621_i, EC 1.11.1.7
   2 H2O + 2 a phenoxyl radical of a phenolic donor <=> a phenolic donor + hydrogen peroxide  (intracellular)
   Genes: MetaCyc_GJU4_634_MONOMER

348. MNXR49336_i, EC 5.2.1.8
   peptidylproline (ω = 180) <=> peptidylproline (ω = 0)  (intracellular)
   Genes: MetaCyc_GJU4_572_MONOMER

349. MNXR62026_i, EC 2.1.2.9
   (6S)-5,6,7,8-tetrahydrofolate + N-formylmethionyl-tRNA(fMet) <=> 10-formyltetrahydrofolate(2-) + L-methionyl-tRNA(fMet)  (intracellular)
   Genes: MetaCyc_GJU4_561_MONOMER

350. MNXR63856_i
   sn-glycerol 1-phosphate(2-) + a diacylglycerol prolipoprotein <=> a prolipoprotein + sn-glycerol 3-phosphate(2-)  (intracellular)
   Genes: MetaCyc_GJU4_266_MONOMER

351. RXN-13805
   hexadecanedioyl-CoA: C37H60N7O19P3S + sn-glycerol 3-phosphate(2-) <=> CoA + 1-C16:0-DCA-2-LPA: C19H35O9P  (intracellular)
   Genes: MetaCyc_GJU4_858_MONOMER

352. 2'-Deoxyribonucleoside diphosphate:oxidized-thioredoxin 2'-oxidoreductase (MNXR7457_i), EC 1.17.4.1
   thioredoxin + ribonucleoside diphosphate <=> thioredoxin disulfide + H2O + 2'-deoxyribonucleoside diphosphate  (intracellular)
   Genes: MetaCyc_GJU4_880_MONOMER or MetaCyc_GJU4_881_MONOMER

353. MNXR64198_i
   thioredoxin <=> thioredoxin disulfide + 2 e(-)  (intracellular)

354. MNXR63926_i, EC 1.11.1.15
   thioredoxin + alkyl hydroperoxide <=> thioredoxin disulfide + H2O + a primary alcohol  (intracellular)
   Genes: MetaCyc_GJU4_634_MONOMER

355. MNXR61450_i, EC 1.11.1.15
   [protein]-disulfide + H2O + a primary alcohol <=> alkyl hydroperoxide + 2 peptidyl-cysteine  (intracellular)
   Genes: MetaCyc_GJU4_634_MONOMER

356. MNXR5040_i, EC 1.11.1.16
   thioredoxin + hydrogen peroxide <=> thioredoxin disulfide + 2 H2O  (intracellular)
   Genes: MetaCyc_GJU4_634_MONOMER

357. MNXR20822_i, EC 2.3.1.-
   a (R)-3-hydroxycerotoyl-[acp] <=> a trans-hexacos-2-enoyl-[acp] + H2O  (intracellular)

358. MNXR24544_i, EC 2.3.1.-
   a (R)-3-hydroxylignoceroyl-[acp] <=> a trans-tetracos-2-enoyl-[acp] + H2O  (intracellular)

359. MNXR24494_i, EC 2.3.1.-
   a (R)-3-hydroxyarachidoyl-[acp] <=> a trans-eicos-2-enoyl-[acp] + H2O  (intracellular)

360. BIOMASS_REACTION
   glycine + L-tyrosine zwitterion + L-aspartate(1-) + L-lysinium(1+) + L-threonine zwitterion + L-isoleucine zwitterion + L-leucine zwitterion + L-valine zwitterion + L-argininium(1+) + L-asparagine zwitterion + glutamate(1-) + L-glutamine zwitterion + L-proline + L-histidine zwitterion + L-alanine zwitterion + L-serine + L-cysteine zwitterion + L-methionine zwitterion + L-phenylalanine + L-tryptophan zwitterion + AMP + GMP(3-) + CMP + UMP(2-) + dAMP + dGMP(2-) + dCMP(2-) + dTMP + glycogen + ATP => ADP + phosphate + biomass  (biomass)

361. MNXR19827_i, EC 3.4.11.-, 3.4.11.2, 3.4.21.-
   polypeptide <=> 2 polypeptide  (intracellular)
   Genes: MetaCyc_GJU4_876_MONOMER

362. MNXR63367_i, EC 2.4.1.11
   a glucosylated glycogenin + UDP <=> a glucosylated glycogenin + UDP-D-glucose(2-)  (intracellular)
   Genes: MetaCyc_GJU4_848_MONOMER

363. Phosphoprotein phosphohydrolase (MNXR59120_i), EC 3.1.3.16
   H2O + a phosphoprotein <=> protein polypeptide chain + phosphate  (intracellular)
   Genes: MetaCyc_GJU4_273_MONOMER

364. ATP:protein phosphotransferase (MNXR59119_i), EC 2.7.1.13, 2.7.11.1, 2.7.11.10, 2.7.11.11, 2.7.11.12, 2.7.11.13, 2.7.11.17, 2.7.11.21, 2.7.11.22, 2.7.11.24, 2.7.11.25, 2.7.11.30, 2.7.11.8, 2.7.11.9, 2.7.12.1, 2.7.12.2
   ATP + protein polypeptide chain <=> a phosphoprotein + ADP  (intracellular)
   Genes: MetaCyc_GJU4_150_MONOMER or MetaCyc_GJU4_315_MONOMER or MetaCyc_GJU4_710_MONOMER